AGORA2 Streptococcus anginosus SK1138: CoA synthesis
Organism: Streptococcus anginosus SK1138
10 reactions and 11 genes.

- 2-Dehydropantoate ⇌ 3-methyl-2-oxobutanoate + formaldehyde in the cytosol. 2 dehydropantoate formaldehyde lyase 3 methyl 2 oxobutanoate forming, encoded by HMPREF1126_RS03865.
- apoprotein + CoA → acyl carrier protein + H+ + adenosine 3,5-bismonophosphate(4-) in the cytosol. acyl-carrier protein synthase (EC 2.7.8.7), encoded by HMPREF1126_RS00845 or (WP_003040167.1 or HMPREF1126_RS01730).
- 2-Dehydropantoate + H+ + NADPH → NADP+ + (R)-Pantoate in the cytosol. 2-dehydropantoate 2-reductase (EC 1.1.1.169), encoded by 1161422.3.1607.peg.
- ATP + (R)-Pantothenate → D-4-Phosphopantothenate + ADP + H+ in the cytosol. Pantothenate Kinase (EC 2.7.1.33), encoded by 1161422.3.1483_7.peg.
- D-4-Phosphopantothenate + ATP + L-cysteine → N-((R)-4-Phosphopantothenoyl)-L-cysteine + AMP + H+ + Diphosphate in the cytosol. Phosphopantothenate-Cysteine Ligase (EC 6.3.2.-, 6.3.2.5), encoded by HMPREF1126_RS06835.
- N-((R)-4-Phosphopantothenoyl)-L-cysteine + H+ → CO2 + Pantetheine 4-phosphate in the cytosol. Phosphopantothenoylcysteine Decarboxylase (EC 4.1.1.36), encoded by 1161422.3.1385.peg.
- ATP + H+ + Pantetheine 4-phosphate → Dephospho-CoA + Diphosphate in the cytosol. Phosphopantetheine Adenylyltransferase (Ec 2.7.7.3), encoded by 1161422.3.1858_15.peg.
- ATP + Dephospho-CoA → ADP + CoA + H+ in the cytosol. Dephospho Coenzyme A Kinase (EC 2.7.1.24), encoded by 1161422.3.1630_12.peg.
- ATP + pantetheine ⇌ ADP + H+ + Pantetheine 4-phosphate in the cytosol. ATP:Pantothenate 4-Phosphotransferase (EC 2.7.1.33), encoded by 1161422.3.1483_7.peg.
- D-4-Phosphopantothenate + CTP + L-cysteine → N-((R)-4-Phosphopantothenoyl)-L-cysteine + CMP + H+ + Diphosphate in the cytosol. (R)-4-Phosphopantothenate:L-Cysteine Ligase Ec:6.3.2.5, encoded by 1161422.3.1386.peg.

Genes: HMPREF1126_RS03865, HMPREF1126_RS00845, WP_003040167.1, HMPREF1126_RS01730, 1161422.3.1630_12.peg, 1161422.3.1607.peg, 1161422.3.1483_7.peg, 1161422.3.1385.peg, HMPREF1126_RS06835, 1161422.3.1858_15.peg, 1161422.3.1386.peg